One subsystem of AGORA2 Helicobacter pylori Shi112, a genome-scale metabolic model of Helicobacter pylori Shi112, version 2.01: 9 reactions and 16 genes.
Reactions are grouped by the subsystem they have in other AGORA2 strains.

reaction | equation | compartment | EC | gene rule | PMID
Acetyl-CoA:carbon-dioxide ligase (ADP-forming) | Acetyl-CoA + Carboxybiotin-carboxyl-carrier protein → Holocarboxylase (biotin covalent bound to Lys residue of apoC) + Malonyl-CoA | cytoplasm | 6.4.1.2 | HPSH112_RS04850 and HPSH112_RS04130 | -
Acyl-CoA hydrolase | Acyl coenzyme A + H2O ⇌ R total + CoA + 2 H+ | cytoplasm | - | HPSH112_RS04535 | -
(R)-Acetoin racemase | (R)-Acetoin ⇌ (S)-Acetoin | cytoplasm | - | WP_000861441.1 or HPSH112_RS07740 | -
(S)-alpha-hydroxyglutarate dehydrogenase | NAD+ + (S)-2-Hydroxyglutarate ⇌ 2-Oxoglutarate + H+ + NADH | cytoplasm | - | WP_000285157.1 or HPSH112_RS00485 | -
alcohol dehydrogenase (glycerol) | D-Glyceraldehyde + H+ + NADH ⇌ Glycerol + NAD+ | cytoplasm | 1.1.1.1 | HPSH112_RS05390 | -
Hydroxyacylglutathione Hydrolase | H2O + (R)-S-lactoylglutathionate(1-) → Reduced glutathione + H+ + D-lactate | cytoplasm | 3.1.2.6 | HPSH112_RS02880 | -
Pyruvate-flavodoxin oxidoreductase (EC 1.2.7.-) | Acetyl-CoA + CO2 + Reduced ferredoxin ⇌ CoA + Oxidized ferredoxin + H+ + Pyruvate | cytoplasm | 1.2.7.1 | HPSH112_RS05415 or HPSH112_RS05430 or HPSH112_RS05425 or HPSH112_RS05420 | -
2-aceto-2-hydroxybutanoate synthase | 2-Oxobutanoate + H+ + Pyruvate → (S)-2-Aceto-2-hydroxybutanoate + CO2 | cytoplasm | 2.2.1.6 | WP_000750991.1 | -
phosphotransacetylase | Acetyl-CoA + phosphate ⇌ Acetyl phosphate + CoA | cytoplasm | 2.3.1.8 | WP_001161798.1 or HPSH112_RS04595 | -

Subsystem: Pyruvate metabolism